One subsystem of Enterococcus_faecalis (ChildrenGutMicrobialGEMs), a genome-scale metabolic model of Enterococcus faecalis: 17 reactions.

1. 2-Deoxy-D-ribose 1-phosphate 1,5-phosphomutase, EC 5.4.2.7
   deoxyribose-1-phosphate ⇌ deoxyribose-5-phosphate  (cytosol)

2. Deoxyribokinase, EC 2.7.1.15
   ADP + deoxyribose-5-phosphate ⇌ ATP + Thyminose  (cytosol)

3. 2-Deoxy-D-ribose-5-phosphate acetaldehyde-lyase, EC 4.1.2.4
   deoxyribose-5-phosphate ⇌ Glyceraldehyde3-phosphate + Acetaldehyde  (cytosol)

4. Sedoheptulose-7-phosphate:D-glyceraldehyde-3-phosphate, EC 2.2.1.1
   Sedoheptulose7-phosphate + Glyceraldehyde3-phosphate ⇌ D-Xylulose5-phosphate + ribose-5-phosphate  (cytosol)

5. ATP:D-ribose 5-phosphotransferase, EC 2.7.1.15
   ATP + D-Ribose ⇌ ADP + ribose-5-phosphate  (cytosol)

6. ATP:D-ribose-5-phosphate pyrophosphotransferase, EC 2.7.6.1
   ATP + ribose-5-phosphate ⇌ AMP + PRPP  (cytosol)

7. D-Ribose-5-phosphate ketol-isomerase, EC 5.3.1.6
   ribose-5-phosphate ⇌ D-Ribulose5-phosphate  (cytosol)

8. D-Ribulose-5-phosphate 3-epimerase, EC 5.1.3.1
   D-Ribulose5-phosphate ⇌ D-Xylulose5-phosphate  (cytosol)

9. D-Ribose 1,5-phosphomutase, EC 5.4.2.2
   Ribose 1-phosphate ⇌ ribose-5-phosphate  (cytosol)

10. Sedoheptulose-7-phosphate:D-glyceraldehyde-3-phosphate, EC 2.2.1.2
   Sedoheptulose7-phosphate + Glyceraldehyde3-phosphate ⇌ D-fructose-6-phosphate + D-Erythrose4-phosphate  (cytosol)

11. 2-dehydro-3-deoxy-D-gluconate-6-phosphate, EC 4.1.2.-
   2-Keto-3-deoxy-6-phosphogluconate ⇌ Pyruvate + Glyceraldehyde3-phosphate  (cytosol)

12. beta-D-Glucose-6-phosphate:NADP+ 1-oxoreductase, EC 1.1.1.49
   NADP + beta-D-Glucose 6-phosphate ⇌ H+ + NADPH + 6-phospho-D-glucono-1-5-lactone  (cytosol)

13. 6-Phospho-D-glucono-1,5-lactone lactonohydrolase, EC 3.1.1.31
   H2O + 6-phospho-D-glucono-1-5-lactone → H+ + 6-Phospho-D-gluconate  (cytosol)

14. 6-Phospho-D-gluconate:NADP+ 2-oxidoreductase (decarboxylating), EC 1.1.1.44
   NADP + 6-Phospho-D-gluconate → NADPH + CO2 + D-Ribulose5-phosphate  (cytosol)

15. ATP:D-Gluconate 6-phosphotransferase, EC 2.7.1.12
   ATP + GLCN ⇌ ADP + 6-Phospho-D-gluconate  (cytosol)

16. beta-D-Glucose:NAD+ 1-oxoreductase, EC 1.1.1.118
   NAD + beta-D-Glucose ⇌ H+ + NADH + Gluconolactone  (cytosol)

17. beta-D-Glucose:NADP+ 1-oxoreductase, EC 1.1.1.119
   NADP + beta-D-Glucose ⇌ H+ + NADPH + Gluconolactone  (cytosol)

Subsystem: Pentose phosphate pathway